AGORA 1.03 Clostridium hathewayi DSM 13479: Aminosugar metabolism
Organism: Clostridium hathewayi DSM 13479
17 reactions and 35 genes.

1. N-Acetylneuraminate lyase (ACNML), EC 4.1.3.3
   N-acetylneuraminate → N-acetyl-D-mannosamine + pyruvate  (cytosol)
   Genes: g.26553.CDS.1635 or g.26553.CDS.1635

2. N-Acetylglucosamine 2-Epimerase (ACGAM2E), EC 5.1.3.8
   N-acetyl-D-glucosamine ⇌ N-acetyl-D-mannosamine  (cytosol)
   Genes: g.26553.CDS.4129

3. N-Acetyl-D-Mannosamine Kinase (AMANK), EC 2.7.1.60
   N-acetyl-D-mannosamine + ATP → N-acetyl-D-mannosamine 6-phosphate(2-) + ADP + H+  (cytosol)
   Genes: g.26553.CDS.1521 or g.26553.CDS.663

4. N-acetylmannosamine 6-phosphate epimerase (AMANAPEr), EC 5.1.3.9
   N-acetyl-D-mannosamine 6-phosphate(2-) ⇌ N-acetyl-D-glucosamine 6-phosphate(2-)  (cytosol)
   Genes: g.26553.CDS.1371

5. Phosphoacetylglucosamine Mutase (ACGAMPM), EC 5.4.2.3
   N-acetyl-D-glucosamine 6-phosphate(2-) ⇌ N-Acetyl-D-glucosamine 1-phosphate  (cytosol)
   Genes: g.26553.CDS.426

6. UDP-N-Acetylglucosamine Diphosphorylase (UAGDP), EC 2.7.7.23
   N-Acetyl-D-glucosamine 1-phosphate + H+ + UTP → Diphosphate + UDP-N-acetyl-alpha-D-glucosamine(2-)  (cytosol)
   Genes: (g.26553.CDS.4483 and unknown gene) or (g.26553.CDS.1920 or g.26553.CDS.1048)

7. UDP-N-acetylglucosamine 2-epimerase (UAG2E), EC 5.1.3.14
   UDP-N-acetyl-alpha-D-glucosamine(2-) ⇌ UDP-N-acetyl-D-mannosamine  (cytosol)
   Genes: g.26553.CDS.1133 or g.26553.CDS.3596

8. beta-1,4-N-acetylmannosaminyltransferase (UACMAMAT)
   UDP-N-acetyl-D-mannosamine + Undecaprenyl diphospho N-acetyl-glucosamine ⇌ N-Acetyl-beta-D-mannosaminyl-1,4-N-acetyl-D- glucosaminyldiphosphoundecaprenol + H+ + UDP  (cytosol)
   Genes: unknown gene

9. UDP-N-acetyl-D-glucosamine 2-epimerase (Hydrolysis) (UAG2EMA), EC 3.2.1.183, 5.1.3.14, 5.1.3.7
   H2O + UDP-N-acetyl-alpha-D-glucosamine(2-) ⇌ N-acetyl-D-mannosamine + H+ + UDP  (cytosol)
   Genes: g.26553.CDS.1133 or g.26553.CDS.3596

10. UDP-N-Acetylglucosamine 4-Epimerase (UAG4E), EC 5.1.3.2, 5.1.3.7
   UDP-N-acetyl-alpha-D-glucosamine(2-) ⇌ UDP-N-acetyl-D-galactosamine(2-)  (cytosol)
   Genes: g.26553.CDS.3886 or g.26553.CDS.2891 or g.26553.CDS.1167 or g.26553.CDS.5346 or g.26553.CDS.3063 or g.26553.CDS.5213 or g.26553.CDS.5573

11. UDP-N-acetylglucosamine 1-carboxyvinyltransferase (EC 2.5.1.7) (UAGCVT_r)
   Phosphoenolpyruvate + UDP-N-acetyl-alpha-D-glucosamine(2-) ⇌ phosphate + UDP-N-acetyl-3-O-(1-carboxyvinyl)-D-glucosamine  (cytosol)
   Genes: g.26553.CDS.4790 or g.26553.CDS.2146

12. N-Acetylglucosamine-6-Phosphate Deacetylase (AGDC), EC 3.5.1.25
   N-acetyl-D-glucosamine 6-phosphate(2-) + H2O → acetate + D-Glucosamine 6-phosphate  (cytosol)
   Genes: g.26553.CDS.46 or g.26553.CDS.3383

13. Glucosamine-6-Phosphate Deaminase (G6PDA), EC 3.5.99.6
   D-Glucosamine 6-phosphate + H2O → D-Fructose 6-phosphate + Ammonium  (cytosol)
   Genes: (g.26553.CDS.3312 or g.26553.CDS.2899 or g.26553.CDS.238 or g.26553.CDS.4013) or g.26553.CDS.196

14. Glutamine-Fructose-6-Phosphate Transaminase (GF6PTA), EC 2.6.1.16
   D-Fructose 6-phosphate + L-glutamine → D-Glucosamine 6-phosphate + L-glutamate(1-)  (cytosol)
   Genes: g.26553.CDS.1540 or g.26553.CDS.5797

15. Hexosaminidase (AHEXASE3), EC 3.2.1.52
   N,N-diacetylchitobiose + H2O ⇌ 2 N-acetyl-D-glucosamine  (cytosol)
   Genes: g.26553.CDS.3892 or g.26553.CDS.2424 or g.26553.CDS.2230

16. CDPglucose 4,6-hydro-lyase (CDPGHL)
   CDPglucose → CDP-4-dehydro-6-deoxy-D-glucose + H2O  (cytosol)
   Genes: g.26553.CDS.1242

17. UDPgalactopyranose mutase (UDPGALM), EC 5.4.99.9
   UDP-D-galactose(2-) → UDP-D-galacto-1,4-furanose  (cytosol)
   Genes: g.26553.CDS.3180 or g.26553.CDS.5815